One subsystem of AGORA2 Escherichia coli P0299438 2, a genome-scale metabolic model of Escherichia coli P0299438 2, version 2.01: 191 reactions and 27 genes (part 2 of 2).

99. anteisoheptadecanoyl-Phosphatidylglycerophosphate phosphohydrolase, EC 3.1.3.27
   H2O + Phosphatidylglycerophosphate (14-methyl-hexadecanoyl, anteiso-C17) => Phosphatidylglycerol (14-methyl-hexadecanoyl, anteiso-C17) + phosphate  (cytosol)
   Genes: ECP02994382_RS06350 or ECP02994382_RS02100
   MetaNetX MNXR28723

100. anteisoheptadecanoyl-CDPdiacylglycerol-serine O-phosphatidyltransferase, EC 2.7.8.8
   CDP-1,2-dianteisoheptadecanoylglycerol (14-methyl-hexadecanoyl, anteiso-C17) + L-serine => CMP + H+ + Phosphatidylserine (14-methyl-hexadecanoyl, anteiso-C17)  (cytosol)
   Genes: ECP02994382_RS13485
   MetaNetX MNXR28684

101. anteisoheptadecanoyl-phosphatidylserine decarboxylase, EC 4.1.1.65
   H+ + Phosphatidylserine (14-methyl-hexadecanoyl, anteiso-C17) => CO2 + Phosphatidylethanolamine (14-methyl-hexadecanoyl, anteiso-C17)  (cytosol)
   Genes: ECP02994382_RS22220
   MetaNetX MNXR28690

102. isotetradecanoyl-glycerol-3-phosphate O-acyltransferase, EC 2.3.1.15
   Glycerol 3-phosphate + H+ + fa1coa,Iso-C14:0 CoA Isotetradecanoyl-CoA => 1-isotetradecanoyl-sn-glycerol 3-phosphate (12-methyl-tridecanoyl, iso-C14) + CoA  (cytosol)
   Genes: ECP02994382_RS21485 or (ECP02994382_RS04555 and ECP02994382_RS16050)
   MetaNetX MNXR28664

103. isotetradecanoyl-1-acylglycerol-3-phosphate O-acyltransferase, EC 2.3.1.51
   1-isotetradecanoyl-sn-glycerol 3-phosphate (12-methyl-tridecanoyl, iso-C14) + fa1coa,Iso-C14:0 CoA Isotetradecanoyl-CoA => CoA + H+ + 1,2-diisotetradecanoyl-sn-glycerol 3-phosphate (12-methyl-tridecanoyl, iso-C14)  (cytosol)
   Genes: ECP02994382_RS15820
   MetaNetX MNXR28673

104. isotetradecanoyl-phosphatidate cytidylyltransferase, EC 2.7.7.41
   CTP + H+ + 1,2-diisotetradecanoyl-sn-glycerol 3-phosphate (12-methyl-tridecanoyl, iso-C14) => CDP-1,2-diisotetradecanoylglycerol (12-methyl-tridecanoyl, iso-C14) + Diphosphate  (cytosol)
   Genes: ECP02994382_RS24180
   MetaNetX MNXR80503

105. isotetradecanoyl-CDPdiacylglycerolsn-glycerol-3-phosphate 3-phosphatidyltransferase, EC 2.7.8.5
   CDP-1,2-diisotetradecanoylglycerol (12-methyl-tridecanoyl, iso-C14) + Glycerol 3-phosphate => CMP + H+ + Phosphatidylglycerophosphate (12-methyltridecanoyl, iso-C14)  (cytosol)
   Genes: ECP02994382_RS09220
   MetaNetX MNXR28718

106. isotetradecanoyl-Phosphatidylglycerophosphate phosphohydrolase, EC 3.1.3.27
   H2O + Phosphatidylglycerophosphate (12-methyltridecanoyl, iso-C14) => Phosphatidylglycerol (12-methyltridecanoyl, iso-C14) + phosphate  (cytosol)
   Genes: ECP02994382_RS06350 or ECP02994382_RS02100
   MetaNetX MNXR28724

107. isotetradecanoyl-CDPdiacylglycerol-serine O-phosphatidyltransferase, EC 2.7.8.8
   CDP-1,2-diisotetradecanoylglycerol (12-methyl-tridecanoyl, iso-C14) + L-serine => CMP + H+ + Phosphatidylserine (12-methyl-tridecanoyl, iso-C14)  (cytosol)
   Genes: ECP02994382_RS13485
   MetaNetX MNXR28685

108. isotetradecanoyl-phosphatidylserine decarboxylase, EC 4.1.1.65
   H+ + Phosphatidylserine (12-methyl-tridecanoyl, iso-C14) => CO2 + Phosphatidylethanolamine (12-methyl-tridecanoyl, iso-C14)  (cytosol)
   Genes: ECP02994382_RS22220
   MetaNetX MNXR28691

109. isopentadecanoyl-glycerol-3-phosphate O-acyltransferase, EC 2.3.1.15
   Glycerol 3-phosphate + H+ + fa3coa,Iso-C15:0 CoA Isopentadecanoyl-CoA => 1-isopentadecanoyl-sn-glycerol 3-phosphate (13-methyl-tetradecanoyl, iso-C15) + CoA  (cytosol)
   Genes: ECP02994382_RS21485 or (ECP02994382_RS16050 and ECP02994382_RS04555)
   MetaNetX MNXR28665

110. isopentadecanoyl-1-acylglycerol-3-phosphate O-acyltransferase, EC 2.3.1.51
   1-isopentadecanoyl-sn-glycerol 3-phosphate (13-methyl-tetradecanoyl, iso-C15) + fa3coa,Iso-C15:0 CoA Isopentadecanoyl-CoA => CoA + H+ + 1,2-diisopentadecanoyl-sn-glycerol 3-phosphate (13-methyl-tetradecanoyl, iso-C15)  (cytosol)
   Genes: ECP02994382_RS15820
   MetaNetX MNXR28674

111. isopentadecanoyl-phosphatidate cytidylyltransferase, EC 2.7.7.41
   CTP + H+ + 1,2-diisopentadecanoyl-sn-glycerol 3-phosphate (13-methyl-tetradecanoyl, iso-C15) => CDP-1,2-diisopentadecanoylglycerol (13-methyl-tetradecanoyl, iso-C15) + Diphosphate  (cytosol)
   Genes: ECP02994382_RS24180
   MetaNetX MNXR80504

112. isopentadecanoyl-CDPdiacylglycerolsn-glycerol-3-phosphate 3-phosphatidyltransferase, EC 2.7.8.5
   CDP-1,2-diisopentadecanoylglycerol (13-methyl-tetradecanoyl, iso-C15) + Glycerol 3-phosphate => CMP + H+ + Phosphatidylglycerophosphate (13-methyltetradecanoyl, iso-C15)  (cytosol)
   Genes: ECP02994382_RS09220
   MetaNetX MNXR28719

113. isopentadecanoyl-Phosphatidylglycerophosphate phosphohydrolase, EC 3.1.3.27
   H2O + Phosphatidylglycerophosphate (13-methyltetradecanoyl, iso-C15) => Phosphatidylglycerol (13-methyltetradecanoyl, iso-C15) + phosphate  (cytosol)
   Genes: ECP02994382_RS06350 or ECP02994382_RS02100
   MetaNetX MNXR28725

114. isopentadecanoyl-CDPdiacylglycerol-serine O-phosphatidyltransferase, EC 2.7.8.8
   CDP-1,2-diisopentadecanoylglycerol (13-methyl-tetradecanoyl, iso-C15) + L-serine => CMP + H+ + Phosphatidylserine (13-methyl-tetradecanoyl, iso-C15)  (cytosol)
   Genes: ECP02994382_RS13485
   MetaNetX MNXR28686

115. isopentadecanoyl-phosphatidylserine decarboxylase, EC 4.1.1.65
   H+ + Phosphatidylserine (13-methyl-tetradecanoyl, iso-C15) => CO2 + Phosphatidylethanolamine (13-methyl-tetradecanoyl, iso-C15)  (cytosol)
   Genes: ECP02994382_RS22220
   MetaNetX MNXR28692

116. isohexadecanoyl-glycerol-3-phosphate O-acyltransferase, EC 2.3.1.15
   Glycerol 3-phosphate + H+ + fa6coa,Iso-C16:0 CoA Isohexadecanoyl-CoA => 1-isohexadecanoyl-sn-glycerol 3-phosphate (14-methyl-pentadecanoyl, iso-C16) + CoA  (cytosol)
   Genes: ECP02994382_RS21485 or (ECP02994382_RS16050 and ECP02994382_RS04555)
   MetaNetX MNXR28667

117. isohexadecanoyl-1-acylglycerol-3-phosphate O-acyltransferase, EC 2.3.1.51
   1-isohexadecanoyl-sn-glycerol 3-phosphate (14-methyl-pentadecanoyl, iso-C16) + fa6coa,Iso-C16:0 CoA Isohexadecanoyl-CoA => CoA + H+ + 1,2-diisohexadecanoyl-sn-glycerol 3-phosphate (14-methyl-pentadecanoyl, iso-C16)  (cytosol)
   Genes: ECP02994382_RS15820
   MetaNetX MNXR28676

118. isohexadecanoyl-phosphatidate cytidylyltransferase, EC 2.7.7.41
   CTP + H+ + 1,2-diisohexadecanoyl-sn-glycerol 3-phosphate (14-methyl-pentadecanoyl, iso-C16) => CDP-1,2-diisohexadecanoylglycerol (14-methyl-pentadecanoyl, iso-C16) + Diphosphate  (cytosol)
   Genes: ECP02994382_RS24180
   MetaNetX MNXR80506

119. isohexadecanoyl-CDPdiacylglycerolsn-glycerol-3-phosphate 3-phosphatidyltransferase, EC 2.7.8.5
   CDP-1,2-diisohexadecanoylglycerol (14-methyl-pentadecanoyl, iso-C16) + Glycerol 3-phosphate => CMP + H+ + Phosphatidylglycerophosphate (14-methylpentadecanoyl, iso-C16)  (cytosol)
   Genes: ECP02994382_RS09220
   MetaNetX MNXR28721

120. isohexadecanoyl-Phosphatidylglycerophosphate phosphohydrolase, EC 3.1.3.27
   H2O + Phosphatidylglycerophosphate (14-methylpentadecanoyl, iso-C16) => Phosphatidylglycerol (14-methylpentadecanoyl, iso-C16) + phosphate  (cytosol)
   Genes: ECP02994382_RS06350 or ECP02994382_RS02100
   MetaNetX MNXR28727

121. isohexadecanoyl-CDPdiacylglycerol-serine O-phosphatidyltransferase, EC 2.7.8.8
   CDP-1,2-diisohexadecanoylglycerol (14-methyl-pentadecanoyl, iso-C16) + L-serine => CMP + H+ + Phosphatidylserine (14-methyl-pentadecanoyl, iso-C16)  (cytosol)
   Genes: ECP02994382_RS13485
   MetaNetX MNXR28688

122. isohexadecanoyl-phosphatidylserine decarboxylase, EC 4.1.1.65
   H+ + Phosphatidylserine (14-methyl-pentadecanoyl, iso-C16) => CO2 + Phosphatidylethanolamine (14-methyl-pentadecanoyl, iso-C16)  (cytosol)
   Genes: ECP02994382_RS22220
   MetaNetX MNXR28694

123. isoheptadecanoyl-glycerol-3-phosphate O-acyltransferase, EC 2.3.1.15
   Glycerol 3-phosphate + fa11coa, Iso-C17:0 CoA Isoheptadecanoyl-CoA => 1-isoheptadecanoyl-sn-glycerol 3-phosphate (15-methyl-hexadecanoyl, iso-C17) + CoA  (cytosol)
   Genes: ECP02994382_RS21485 or (ECP02994382_RS04555 and ECP02994382_RS16050)
   MetaNetX MNXR28662

124. isoheptadecanoyl-1-acylglycerol-3-phosphate O-acyltransferase, EC 2.3.1.51
   1-isoheptadecanoyl-sn-glycerol 3-phosphate (15-methyl-hexadecanoyl, iso-C17) + fa11coa, Iso-C17:0 CoA Isoheptadecanoyl-CoA => CoA + 1,2-diisoheptadecanoyl-sn-glycerol 3-phosphate (15-methyl-hexadecanoyl, iso-C17)  (cytosol)
   Genes: ECP02994382_RS15820
   MetaNetX MNXR28672

125. isoheptadecanoyl-phosphatidate cytidylyltransferase, EC 2.7.7.41
   CTP + H+ + 1,2-diisoheptadecanoyl-sn-glycerol 3-phosphate (15-methyl-hexadecanoyl, iso-C17) => CDP-1,2-diisoheptadecanoylglycerol (15-methyl-hexadecanoyl, iso-C17) + Diphosphate  (cytosol)
   Genes: ECP02994382_RS24180
   MetaNetX MNXR80501

126. isoheptadecanoyl-CDPdiacylglycerolsn-glycerol-3-phosphate 3-phosphatidyltransferase, EC 2.7.8.5
   CDP-1,2-diisoheptadecanoylglycerol (15-methyl-hexadecanoyl, iso-C17) + Glycerol 3-phosphate => CMP + H+ + Phosphatidylglycerophosphate (15-methyl-hexadecanoyl, iso-C17)  (cytosol)
   Genes: ECP02994382_RS09220
   MetaNetX MNXR28716

127. isoheptadecanoyl-Phosphatidylglycerophosphate phosphohydrolase, EC 3.1.3.27
   H2O + Phosphatidylglycerophosphate (15-methyl-hexadecanoyl, iso-C17) => Phosphatidylglycerol (15-methyl-hexadecanoyl, iso-C17) + phosphate  (cytosol)
   Genes: ECP02994382_RS06350 or ECP02994382_RS02100
   MetaNetX MNXR28722

128. isoheptadecanoyl-CDPdiacylglycerol-serine O-phosphatidyltransferase, EC 2.7.8.8
   CDP-1,2-diisoheptadecanoylglycerol (15-methyl-hexadecanoyl, iso-C17) + L-serine => CMP + H+ + Phosphatidylserine (15-methyl-hexadecanoyl, iso-C17)  (cytosol)
   Genes: ECP02994382_RS13485
   MetaNetX MNXR28683

129. isoheptadecanoyl-phosphatidylserine decarboxylase, EC 4.1.1.65
   H+ + Phosphatidylserine (15-methyl-hexadecanoyl, iso-C17) => CO2 + Phosphatidylethanolamine (15-methyl-hexadecanoyl, iso-C17)  (cytosol)
   Genes: ECP02994382_RS22220
   MetaNetX MNXR28689

130. glycerol-3-phosphate cytidylyltransferase, EC 2.7.7.39
   CTP + Glycerol 3-phosphate + H+ => CDPglycerol + Diphosphate  (cytosol)
   Genes: ECP02994382_RS00350
   MetaNetX MNXR99874

131. Glycerol-3-Phosphate Dehydrogenase (NAD), EC 1.1.1.94
   Glycerol 3-phosphate + NAD+ <=> Dihydroxyacetone phosphate + H+ + NADH  (cytosol)
   Genes: ECP02994382_RS18900
   MetaNetX MNXR2438

132. Alkaline Phosphatase, EC 3.1.3.1
   Dihydroxyacetone phosphate + H2O => glycerone + phosphate  (cytosol)
   Genes: ECP02994382_RS06170
   MetaNetX MNXR662

133. glycerol-3-phosphate dehydrogenase (NADP), EC 1.1.1.94
   Glycerol 3-phosphate + NADP+ => Dihydroxyacetone phosphate + H+ + NADPH  (cytosol)
   Genes: ECP02994382_RS18900
   Rhea 11099; KEGG R00844; MetaNetX MNXR99877

134. glycerol-3-phosphate dehydrogenase (ubiquinone-8), EC 1.1.99.5
   Glycerol 3-phosphate + Ubiquinone-8 => Dihydroxyacetone phosphate + Ubiquinol-8  (cytosol)
   Genes: ECP02994382_RS17905 or (ECP02994382_RS11720 and ECP02994382_RS11725)
   MetaNetX MNXR69074

135. glycerol-3-phosphate dehydrogenase (menaquinone-8), EC 1.1.99.5
   Glycerol 3-phosphate + Menaquinone 8 => Dihydroxyacetone phosphate + Menaquinol 8  (cytosol)
   Genes: ECP02994382_RS17905 or (ECP02994382_RS11725 and ECP02994382_RS11720)
   MetaNetX MNXR26706

136. glycerol-3-phosphate dehydrogenase (demethylmenaquinone-8), EC 1.1.99.5
   2-Demethylmenaquinone 8 + Glycerol 3-phosphate => 2-Demethylmenaquinol 8 + Dihydroxyacetone phosphate  (cytosol)
   Genes: ECP02994382_RS17905 or (ECP02994382_RS11720 and ECP02994382_RS11725)
   MetaNetX MNXR69075

137. glycerol 3 phosphate dehydrogenase FAD irreversible
   FAD + Glycerol 3-phosphate => Dihydroxyacetone phosphate + FADH2  (cytosol)
   Genes: ECP02994382_RS11725 or ECP02994382_RS17905 or ECP02994382_RS11720

138. Phosphatidylserine syntase (n-C14:0), EC 2.7.8.8
   CDP-1,2-ditetradecanoylglycerol + L-serine => CMP + H+ + phosphatidylserine (ditetradecanoyl, n-C14:0)  (cytosol)
   Genes: ECP02994382_RS13485
   MetaNetX MNXR69813

139. Phosphatidylserine decarboxylase (n-C14:0), EC 4.1.1.65
   H+ + phosphatidylserine (ditetradecanoyl, n-C14:0) => CO2 + phosphatidylethanolamine (ditetradecanoyl, n-C14:0)  (cytosol)
   Genes: ECP02994382_RS22220
   MetaNetX MNXR69802

140. 6-carboxyhexanoate-CoA ligase, EC 6.2.1.14
   ATP + CoA + Pimelate => AMP + Pimeloyl-CoA + Diphosphate  (cytosol)
   MetaNetX MNXR1141

141. diacylglycerol kinase (n-C12:0), EC 2.7.1.107
   1,2-Diacyl-sn-glycerol (didodecanoyl, n-C12:0) + ATP => ADP + H+ + 1,2-didodecanoyl-sn-glycerol 3-phosphate  (cytosol)
   Genes: ECP02994382_RS21490
   MetaNetX MNXR94179

142. diacylglycerol kinase (n-C14:0), EC 2.7.1.107
   1,2-Diacyl-sn-glycerol (ditetradecanoyl, n-C14:0) + ATP => ADP + H+ + 1,2-ditetradecanoyl-sn-glycerol 3-phosphate  (cytosol)
   Genes: ECP02994382_RS21490
   MetaNetX MNXR94180

143. diacylglycerol kinase (n-C14:1), EC 2.7.1.107
   1,2-Diacyl-sn-glycerol (ditetradec-7-enoyl, n-C14:1) + ATP => ADP + H+ + 1,2-ditetradec-7-enoyl-sn-glycerol 3-phosphate  (cytosol)
   Genes: ECP02994382_RS21490
   MetaNetX MNXR94181

144. diacylglycerol kinase (n-C16:0), EC 2.7.1.107
   1,2-Diacyl-sn-glycerol (dihexadecanoyl, n-C16:0) + ATP => ADP + H+ + 1,2-dihexadecanoyl-sn-glycerol 3-phosphate  (cytosol)
   Genes: ECP02994382_RS21490
   MetaNetX MNXR82117

145. diacylglycerol kinase (n-C16:1), EC 2.7.1.107
   1,2-Diacyl-sn-glycerol (dihexadec-9-enoyl, n-C16:1) + ATP => ADP + H+ + 1,2-dihexadec-9-enoyl-sn-glycerol 3-phosphate  (cytosol)
   Genes: ECP02994382_RS21490
   MetaNetX MNXR94182

146. diacylglycerol kinase (n-C18:0), EC 2.7.1.107
   1,2-Diacyl-sn-glycerol (dioctadecanoyl, n-C18:0) + ATP => ADP + H+ + 1,2-dioctadecanoyl-sn-glycerol 3-phosphate  (cytosol)
   Genes: ECP02994382_RS21490
   MetaNetX MNXR94183

147. diacylglycerol kinase (n-C18:1), EC 2.7.1.107
   1,2-Diacyl-sn-glycerol (dioctadec-11-enoyl, n-C18:1) + ATP => ADP + H+ + 1,2-dioctadec-11-enoyl-sn-glycerol 3-phosphate  (cytosol)
   Genes: ECP02994382_RS21490
   MetaNetX MNXR94184

148. Glycerophosphodiester Phosphodiesterase (Glycerophosphocholine), EC 3.1.4.2, 3.1.4.46
   sn-Glycero-3-phosphocholine + H2O => Choline + Glycerol 3-phosphate + H+  (cytosol)
   Genes: ECP02994382_RS18005 or ECP02994382_RS11710
   Rhea 16064; KEGG R01030; MetaNetX MNXR100410

149. anteisoheptadecanoyl-Diacylglycerol kinase, EC 2.7.1.107
   1,2-Dianteisoheptadecanoyl-sn-glycerol + ATP => ADP + H+ + 1,2-dianteisoheptadecanoyl-sn-glycerol 3-phosphate (14-methyl-hexadecanoyl, anteiso-C17)  (cytosol)
   Genes: ECP02994382_RS21490
   MetaNetX MNXR28711

150. anteisopentadecanoyl-Diacylglycerol kinase, EC 2.7.1.107
   1,2-Dianteisopentadecanoyl-sn-glycerol + ATP => ADP + H+ + 1,2-dianteisopentadecanoyl-sn-glycerol 3-phosphate (12-methyl-tetradecanoyl, anteiso-C15)  (cytosol)
   Genes: ECP02994382_RS21490
   MetaNetX MNXR28714

151. isoheptadecanoyl-Diacylglycerol kinase, EC 2.7.1.107
   1,2-Diisoheptadecanoyl-sn-glycerol + ATP => ADP + H+ + 1,2-diisoheptadecanoyl-sn-glycerol 3-phosphate (15-methyl-hexadecanoyl, iso-C17)  (cytosol)
   Genes: ECP02994382_RS21490
   MetaNetX MNXR28710

152. isohexadecanoyl-Diacylglycerol kinase, EC 2.7.1.107
   1,2-Diisohexadecanoyl-sn-glycerol + ATP => ADP + H+ + 1,2-diisohexadecanoyl-sn-glycerol 3-phosphate (14-methyl-pentadecanoyl, iso-C16)  (cytosol)
   Genes: ECP02994382_RS21490
   MetaNetX MNXR28715

153. isopentadecanoyl-Diacylglycerol kinase, EC 2.7.1.107
   1,2-Diisopentadecanoyl-sn-glycerol + ATP => ADP + H+ + 1,2-diisopentadecanoyl-sn-glycerol 3-phosphate (13-methyl-tetradecanoyl, iso-C15)  (cytosol)
   Genes: ECP02994382_RS21490
   MetaNetX MNXR28713

154. isotetradecanoyl-Diacylglycerol kinase, EC 2.7.1.107
   1,2-Diisotetradecanoyl-sn-glycerol + ATP => ADP + H+ + 1,2-diisotetradecanoyl-sn-glycerol 3-phosphate (12-methyl-tridecanoyl, iso-C14)  (cytosol)
   Genes: ECP02994382_RS21490
   MetaNetX MNXR28712

155. Lysophospholipase L1 (2-acylglycerophosphoethanolamine, n-C12:0), EC 3.1.1.5
   1-Acyl-sn-glycero-3-phosphoethanolamine (n-C12:0) + H2O => laurate + sn-Glycero-3-phosphoethanolamine + H+  (cytosol)
   Genes: ECP02994382_RS20280
   MetaNetX MNXR94194

156. Glycerophosphodiester phosphodiesterase (Glycerophosphoethanolamine), EC 3.1.4.46
   sn-Glycero-3-phosphoethanolamine + H2O => Ethanolamine + Glycerol 3-phosphate + H+  (cytosol)
   Genes: ECP02994382_RS18005 or ECP02994382_RS11710
   MetaNetX MNXR2803

157. Lysophospholipase L1 (2-acylglycerophosphoethanolamine, n-C14:0), EC 3.1.1.5
   1-Acyl-sn-glycero-3-phosphoethanolamine (n-C14:0) + H2O => sn-Glycero-3-phosphoethanolamine + H+ + tetradecanoate (n-C14:0)  (cytosol)
   Genes: ECP02994382_RS20280
   MetaNetX MNXR3277

158. Lysophospholipase L1 (2-acylglycerophosphoethanolamine, n-C14:1), EC 3.1.1.5
   1-Acyl-sn-glycero-3-phosphoethanolamine (n-C14:1) + H2O => sn-Glycero-3-phosphoethanolamine + H+ + tetradecenoate (n-C14:1)  (cytosol)
   Genes: ECP02994382_RS20280
   MetaNetX MNXR94195

159. Lysophospholipase L1 (2-acylglycerophosphoethanolamine, n-C16:0), EC 3.1.1.5
   1-Acyl-sn-glycero-3-phosphoethanolamine (n-C16:0) + H2O => sn-Glycero-3-phosphoethanolamine + H+ + Hexadecanoate (n-C16:0)  (cytosol)
   Genes: ECP02994382_RS20280
   MetaNetX MNXR3279

160. Lysophospholipase L1 (2-acylglycerophosphoethanolamine, n-C16:1), EC 3.1.1.5
   1-Acyl-sn-glycero-3-phosphoethanolamine (n-C16:1) + H2O => sn-Glycero-3-phosphoethanolamine + H+ + Hexadecenoate (n-C16:1)  (cytosol)
   Genes: ECP02994382_RS20280
   MetaNetX MNXR94196

161. Lysophospholipase L1 (2-acylglycerophosphoethanolamine, n-C18:0), EC 3.1.1.5
   1-Acyl-sn-glycero-3-phosphoethanolamine (n-C18:0) + H2O => sn-Glycero-3-phosphoethanolamine + H+ + octadecanoate (n-C18:0)  (cytosol)
   Genes: ECP02994382_RS20280
   MetaNetX MNXR80382

162. Lysophospholipase L1 (2-acylglycerophosphoethanolamine, n-C18:1), EC 3.1.1.5
   1-Acyl-sn-glycero-3-phosphoethanolamine (n-C18:1) + H2O => sn-Glycero-3-phosphoethanolamine + H+ + octadecenoate (n-C18:1)  (cytosol)
   Genes: ECP02994382_RS20280
   MetaNetX MNXR80383

163. Lysophospholipase L1 (2-acylglycerophosphoglycerol, n-C12:0), EC 3.1.1.5
   1-Acyl-sn-glycero-3-phosphoglycerol (n-C12:0) + H2O => laurate + Glycerophosphoglycerol + H+  (cytosol)
   Genes: ECP02994382_RS20280
   MetaNetX MNXR94197

164. Glycerophosphodiester phosphodiesterase (Glycerophosphoglycerol), EC 3.1.4.46
   Glycerophosphoglycerol + H2O => Glycerol 3-phosphate + Glycerol + H+  (cytosol)
   Genes: ECP02994382_RS18005 or ECP02994382_RS11710
   MetaNetX MNXR69183

165. Lysophospholipase L1 (2-acylglycerophosphoglycerol, n-C14:0), EC 3.1.1.5
   1-Acyl-sn-glycero-3-phosphoglycerol (n-C14:0) + H2O => Glycerophosphoglycerol + H+ + tetradecanoate (n-C14:0)  (cytosol)
   Genes: ECP02994382_RS20280
   MetaNetX MNXR94198

166. Lysophospholipase L1 (2-acylglycerophosphoglycerol, n-C14:1), EC 3.1.1.5
   1-Acyl-sn-glycero-3-phosphoglycerol (n-C14:1) + H2O => Glycerophosphoglycerol + H+ + tetradecenoate (n-C14:1)  (cytosol)
   Genes: ECP02994382_RS20280
   MetaNetX MNXR94199

167. Lysophospholipase L1 (2-acylglycerophosphoglycerol, n-C16:0), EC 3.1.1.5
   1-Acyl-sn-glycero-3-phosphoglycerol (n-C16:0) + H2O => Glycerophosphoglycerol + H+ + Hexadecanoate (n-C16:0)  (cytosol)
   Genes: ECP02994382_RS20280
   MetaNetX MNXR94200

168. Lysophospholipase L1 (2-acylglycerophosphoglycerol, n-C16:1), EC 3.1.1.5
   1-Acyl-sn-glycero-3-phosphoglycerol (n-C16:1) + H2O => Glycerophosphoglycerol + H+ + Hexadecenoate (n-C16:1)  (cytosol)
   Genes: ECP02994382_RS20280
   MetaNetX MNXR94201

169. Lysophospholipase L1 (2-acylglycerophosphoglycerol, n-C18:0), EC 3.1.1.5
   1-Acyl-sn-glycero-3-phosphoglycerol (n-C18:0) + H2O => Glycerophosphoglycerol + H+ + octadecanoate (n-C18:0)  (cytosol)
   Genes: ECP02994382_RS20280
   MetaNetX MNXR94202

170. Lysophospholipase L1 (2-acylglycerophosphoglycerol, n-C18:1), EC 3.1.1.5
   1-Acyl-sn-glycero-3-phosphoglycerol (n-C18:1) + H2O => Glycerophosphoglycerol + H+ + octadecenoate (n-C18:1)  (cytosol)
   Genes: ECP02994382_RS20280
   MetaNetX MNXR69346

171. Lysophospholipase L2 (2-acylglycerophosphotidate, n-C12:0), EC 3.1.1.5
   2-dodecanoyl-sn-glycerol 3-phosphate + H2O => laurate + Glycerol 3-phosphate + 2 H+  (cytosol)
   Genes: ECP02994382_RS20280
   MetaNetX MNXR69347

172. Lysophospholipase L2 (2-acylglycerophosphotidate, n-C14:0), EC 3.1.1.5
   2-tetradecanoyl-sn-glycerol 3-phosphate + H2O => Glycerol 3-phosphate + 2 H+ + tetradecanoate (n-C14:0)  (cytosol)
   Genes: ECP02994382_RS20280
   MetaNetX MNXR69348

173. Lysophospholipase L2 (2-acylglycerophosphotidate, n-C14:1), EC 3.1.1.5
   2-tetradec-7-enoyl-sn-glycerol 3-phosphate + H2O => Glycerol 3-phosphate + 2 H+ + tetradecenoate (n-C14:1)  (cytosol)
   Genes: ECP02994382_RS20280
   MetaNetX MNXR69349

174. Lysophospholipase L2 (2-acylglycerophosphotidate, n-C16:0), EC 3.1.1.5
   2-hexadecanoyl-sn-glycerol 3-phosphate + H2O => Glycerol 3-phosphate + 2 H+ + Hexadecanoate (n-C16:0)  (cytosol)
   Genes: ECP02994382_RS20280
   MetaNetX MNXR83224

175. Lysophospholipase L2 (2-acylglycerophosphotidate, n-C16:1), EC 3.1.1.5
   2-hexadec-9-enoyl-sn-glycerol 3-phosphate + H2O => Glycerol 3-phosphate + 2 H+ + Hexadecenoate (n-C16:1)  (cytosol)
   Genes: ECP02994382_RS20280
   MetaNetX MNXR80385

176. Lysophospholipase L2 (2-acylglycerophosphotidate, n-C18:0), EC 3.1.1.5
   2-octadecanoyl-sn-glycerol 3-phosphate + H2O => Glycerol 3-phosphate + 2 H+ + octadecanoate (n-C18:0)  (cytosol)
   Genes: ECP02994382_RS20280
   MetaNetX MNXR83225

177. Lysophospholipase L2 (2-acylglycerophosphotidate, n-C18:1), EC 3.1.1.5
   2-octadec-11-enoyl-sn-glycerol 3-phosphate + H2O => Glycerol 3-phosphate + 2 H+ + octadecenoate (n-C18:1)  (cytosol)
   Genes: ECP02994382_RS20280
   MetaNetX MNXR69352

178. Lysophospholipase L2 (2-acylglycerophosphoethanolamine, n-C12:0), EC 3.1.1.5
   2-Acyl-sn-glycero-3-phosphoethanolamine (n-C12:0) + H2O => laurate + sn-Glycero-3-phosphoethanolamine + H+  (cytosol)
   Genes: ECP02994382_RS20280
   MetaNetX MNXR94217

179. Lysophospholipase L2 (2-acylglycerophosphoethanolamine, n-C14:0), EC 3.1.1.5
   2-Acyl-sn-glycero-3-phosphoethanolamine (n-C14:0) + H2O => sn-Glycero-3-phosphoethanolamine + H+ + tetradecanoate (n-C14:0)  (cytosol)
   Genes: ECP02994382_RS20280
   MetaNetX MNXR3312

180. Lysophospholipase L2 (2-acylglycerophosphoethanolamine, n-C14:1), EC 3.1.1.5
   2-Acyl-sn-glycero-3-phosphoethanolamine (n-C14:1) + H2O => sn-Glycero-3-phosphoethanolamine + H+ + tetradecenoate (n-C14:1)  (cytosol)
   Genes: ECP02994382_RS20280
   MetaNetX MNXR94218

181. Lysophospholipase L2 (2-acylglycerophosphoethanolamine, n-C16:0), EC 3.1.1.5
   2-Acyl-sn-glycero-3-phosphoethanolamine (n-C16:0) + H2O => sn-Glycero-3-phosphoethanolamine + H+ + Hexadecanoate (n-C16:0)  (cytosol)
   Genes: ECP02994382_RS20280
   MetaNetX MNXR69370

182. Lysophospholipase L2 (2-acylglycerophosphoethanolamine, n-C16:1), EC 3.1.1.5
   2-Acyl-sn-glycero-3-phosphoethanolamine (n-C16:1) + H2O => sn-Glycero-3-phosphoethanolamine + H+ + Hexadecenoate (n-C16:1)  (cytosol)
   Genes: ECP02994382_RS20280
   MetaNetX MNXR94219

183. Lysophospholipase L2 (2-acylglycerophosphoethanolamine, n-C18:0), EC 3.1.1.5
   2-Acyl-sn-glycero-3-phosphoethanolamine (n-C18:0) + H2O => sn-Glycero-3-phosphoethanolamine + H+ + octadecanoate (n-C18:0)  (cytosol)
   Genes: ECP02994382_RS20280
   MetaNetX MNXR69371

184. Lysophospholipase L2 (2-acylglycerophosphoethanolamine, n-C18:1), EC 3.1.1.5
   2-Acyl-sn-glycero-3-phosphoethanolamine (n-C18:1) + H2O => sn-Glycero-3-phosphoethanolamine + H+ + octadecenoate (n-C18:1)  (cytosol)
   Genes: ECP02994382_RS20280
   MetaNetX MNXR94220

185. Lysophospholipase L2 (2-acylglycerophosphoglycerol, n-C12:0), EC 3.1.1.5
   2-Acyl-sn-glycero-3-phosphoglycerol (n-C12:0) + H2O => laurate + Glycerophosphoglycerol + H+  (cytosol)
   Genes: ECP02994382_RS20280
   MetaNetX MNXR94221

186. Lysophospholipase L2 (2-acylglycerophosphoglycerol, n-C14:0), EC 3.1.1.5
   2-Acyl-sn-glycero-3-phosphoglycerol (n-C14:0) + H2O => Glycerophosphoglycerol + H+ + tetradecanoate (n-C14:0)  (cytosol)
   Genes: ECP02994382_RS20280
   MetaNetX MNXR94222

187. Lysophospholipase L2 (2-acylglycerophosphoglycerol, n-C14:1), EC 3.1.1.5
   2-Acyl-sn-glycero-3-phosphoglycerol (n-C14:1) + H2O => Glycerophosphoglycerol + H+ + tetradecenoate (n-C14:1)  (cytosol)
   Genes: ECP02994382_RS20280
   MetaNetX MNXR94223

188. Lysophospholipase L2 (2-acylglycerophosphoglycerol, n-C16:0), EC 3.1.1.5
   2-Acyl-sn-glycero-3-phosphoglycerol (n-C16:0) + H2O => Glycerophosphoglycerol + H+ + Hexadecanoate (n-C16:0)  (cytosol)
   Genes: ECP02994382_RS20280
   MetaNetX MNXR94224

189. Lysophospholipase L2 (2-acylglycerophosphoglycerol, n-C16:1), EC 3.1.1.5
   2-Acyl-sn-glycero-3-phosphoglycerol (n-C16:1) + H2O => Glycerophosphoglycerol + H+ + Hexadecenoate (n-C16:1)  (cytosol)
   Genes: ECP02994382_RS20280
   MetaNetX MNXR94225

190. Lysophospholipase L2 (2-acylglycerophosphoglycerol, n-C18:0), EC 3.1.1.5
   2-Acyl-sn-glycero-3-phosphoglycerol (n-C18:0) + H2O => Glycerophosphoglycerol + H+ + octadecanoate (n-C18:0)  (cytosol)
   Genes: ECP02994382_RS20280
   MetaNetX MNXR94226

191. Lysophospholipase L2 (2-acylglycerophosphoglycerol, n-C18:1), EC 3.1.1.5
   2-Acyl-sn-glycero-3-phosphoglycerol (n-C18:1) + H2O => Glycerophosphoglycerol + H+ + octadecenoate (n-C18:1)  (cytosol)
   Genes: ECP02994382_RS20280
   MetaNetX MNXR94227

Subsystem: Glycerophospholipid metabolism